One subsystem of Path2Models BMID000000140933, a genome-scale metabolic model of Mycobacterium tuberculosis (strain F11): 32 reactions and 63 genes.
The model assigns no subsystems; reactions are grouped by the KEGG pathway of their KEGG reaction, so a group may be only a fragment of its pathway. Arrows are two-way because the pipeline did not curate directions.

1. D-fructose-1,6-bisphosphate D-glyceraldehyde-3-phosphate-lyase (glycerone-phosphate-forming), EC 4.1.2.13
   D-fructofuranose 1,6-bisphosphate(4-) ⇌ D-glyceraldehyde 3-phosphate + glycerone phosphate  (intracellular)
   Genes: TBFG_10368 or MetaCyc_GH7I_372_MONOMER

2. ATP:D-fructose-6-phosphate 1-phosphotransferase, EC 2.7.1.11
   H(+) + D-fructofuranose 1,6-bisphosphate(4-) + ADP ⇌ ATP + beta-D-fructofuranose 6-phosphate(2-)  (intracellular)
   Genes: TBFG_12066 or TBFG_13025 or TBFG_11120 or MetaCyc_GH7I_2084_MONOMER or MetaCyc_GH7I_3056_MONOMER

3. D-Fructose-1,6-bisphosphate 1-phosphohydrolase, EC 3.1.3.11
   H2O + D-fructofuranose 1,6-bisphosphate(4-) ⇌ beta-D-fructofuranose 6-phosphate(2-) + phosphate  (intracellular)
   Genes: TBFG_11120 or TBFG_12066 or TBFG_13025 or MetaCyc_GH7I_1137_MONOMER

4. 3-Phosphoserine:2-oxoglutarate aminotransferase, EC 2.6.1.52
   2-oxoglutarate + O-phospho-L-serine ⇌ 3-phospho-hydroxypyruvate + L-glutamate  (intracellular)
   Genes: TBFG_10901 or MetaCyc_GH7I_914_MONOMER

5. 3-Phospho-D-glycerate:NAD+ 2-oxidoreductase, EC 1.1.1.95
   H(+) + NADH(2-) + 3-phospho-hydroxypyruvate ⇌ 3-phospho-D-glycerate + NAD(+)  (intracellular)
   Genes: TBFG_10742 or TBFG_13011 or MetaCyc_GH7I_750_MONOMER or MetaCyc_GH7I_3042_MONOMER

6. 2-Phospho-D-glycerate 2,3-phosphomutase, EC 5.4.2.1, 5.4.2.4
   3-phospho-D-glycerate ⇌ 2-phospho-D-glycerate  (intracellular)
   Genes: TBFG_10497 or TBFG_12257 or TBFG_12447 or TBFG_13240 or TBFG_13871 or MetaCyc_GH7I_501_MONOMER or MetaCyc_GH7I_2467_MONOMER or MetaCyc_GH7I_3910_MONOMER

7. 2-phospho-D-glycerate hydro-lyase (phosphoenolpyruvate-forming), EC 4.2.1.11
   H2O + phosphoenolpyruvate ⇌ 2-phospho-D-glycerate  (intracellular)
   Genes: TBFG_11041 or MetaCyc_GH7I_1057_MONOMER

8. ATP:(R)-glycerate 2-phosphotransferase, EC 2.7.1.165, 2.7.1.31
   H(+) + 2-phospho-D-glycerate + ADP ⇌ D-glycerate + ATP  (intracellular)

9. (S)-malate:NAD+ oxidoreductase, EC 1.1.1.299, 1.1.1.37, 1.1.1.38
   H(+) + NADH(2-) + oxaloacetate ⇌ NAD(+) + (S)-malate  (intracellular)
   Genes: TBFG_11265 or MetaCyc_GH7I_1282_MONOMER

10. S-(hydroxymethyl)glutathione dehydrogenase, EC 1.-.-.-, 1.1.1.284
   H(+) + NADH(2-) + S-formylglutathionate(1-) ⇌ S-(hydroxymethyl)glutathione(1-) + NAD(+)  (intracellular)
   Genes: TBFG_10776 or TBFG_13103

11. S-(hydroxymethyl)glutathione synthase, EC 4.4.1.22
   formaldehyde + glutathione ⇌ S-(hydroxymethyl)glutathione(1-)  (intracellular)

12. methanol:NAD+ oxidoreductase, EC 1.1.1.244
   H(+) + NADH(2-) + formaldehyde ⇌ methanol + NAD(+)  (intracellular)
   Genes: TBFG_11937

13. Methanol:oxygen oxidereductase, EC 1.1.3.13
   hydrogen peroxide + formaldehyde ⇌ methanol + dioxygen  (intracellular)
   Genes: TBFG_11937

14. methanol:ferricytochrome-c oxidoreductase, EC 1.1.2.7
   2 H(+) + 2 ferrocytochrome c + formaldehyde ⇌ methanol + 2 ferricytochrome c  (intracellular)
   Genes: TBFG_11937

15. Formate:NAD+ oxidoreductase, EC 1.2.1.2
   formate + NAD(+) ⇌ NADH(2-) + CO(2)  (intracellular)
   Genes: MetaCyc_GH7I_88_MONOMER

16. carbon-monoxide,water:ferredoxin oxidoreductase, EC 1.2.7.4
   CO(2) + reduced ferredoxin ⇌ oxidized ferredoxin + H2O + carbon monoxide(1+)  (intracellular)
   Genes: TBFG_10378 or TBFG_10379 or TBFG_10380

17. carbon monoxide dehydrogenase/acetyl-CoA synthase (CODH/ACS), EC 1.2.7.4, 1.2.99.2, 2.1.1.245, 2.3.1.-, 2.3.1.169
   H(+) + acetyl-CoA(4-) + 5,6,7,8-tetrahydromethanopterin(3-) ⇌ CoA + 5-methyl-5,6,7,8-tetrahydromethanopterin + carbon monoxide(1+)  (intracellular)
   Genes: TBFG_10378 or TBFG_10379 or TBFG_10380

18. pyruvate:ferredoxin 2-oxidoreductase (CoA-acetylating), EC 1.2.7.-, 1.2.7.1
   H(+) + CO(2) + reduced ferredoxin + acetyl-CoA(4-) ⇌ CoA + oxidized ferredoxin + pyruvate  (intracellular)
   Genes: TBFG_10469 or TBFG_10810 or TBFG_10860 or TBFG_12270 or TBFG_12517 or TBFG_12518 or TBFG_12519 or TBFG_13332

19. ATP:pyruvate,water phosphotransferase, EC 2.7.9.2
   H2O + pyruvate + ATP ⇌ 2 H(+) + AMP + phosphoenolpyruvate + phosphate  (intracellular)
   Genes: TBFG_11633

20. phosphate:oxaloacetate carboxy-lyase (adding phosphate;phosphoenolpyruvate-forming), EC 4.1.1.31
   H(+) + oxaloacetate + phosphate ⇌ CO(2) + H2O + phosphoenolpyruvate  (intracellular)
   Genes: TBFG_10213

21. L-glutamate:coenzyme F420-0 ligase (GDP-forming), EC 6.3.2.31
   H(+) + F420-0(2-) + GTP + L-glutamate ⇌ H(+) + coenzyme F420-1(3-) + GDP(2-) + phosphate  (intracellular)
   Genes: TBFG_13291

22. L-glutamate:coenzyme F420-1 ligase (GDP-forming), EC 6.3.2.34
   H(+) + coenzyme F420-1(3-) + GTP + L-glutamate ⇌ H(+) + GDP(2-) + coenzyme gamma-F420-2(4-) + phosphate  (intracellular)
   Genes: TBFG_13291

23. O-phospho-L-serine phosphohydrolase, EC 3.1.3.2, 3.1.3.26, 3.1.3.3, 3.1.3.8
   H2O + O-phospho-L-serine ⇌ L-serine + phosphate  (intracellular)
   Genes: TBFG_13058 or MetaCyc_GH7I_520_MONOMER or MetaCyc_GH7I_3089_MONOMER

24. 5,10-Methylenetetrahydrofolate:glycine hydroxymethyltransferase, EC 2.1.2.1
   (6R)-5,10-methylenetetrahydrofolate + H2O + glycine ⇌ L-serine + (6S)-5,6,7,8-tetrahydrofolate  (intracellular)
   Genes: TBFG_10070 or TBFG_11114 or TBFG_12239 or MetaCyc_GH7I_73_MONOMER or MetaCyc_GH7I_1131_MONOMER

25. 5,10-methylenetetrahydromethanopterin:glycine hydroxymethyltransferase, EC 2.1.2.-, 2.1.2.1
   H2O + glycine + 5,10-methylenetetrahydromethanopterin(3-) ⇌ L-serine + 5,6,7,8-tetrahydromethanopterin(3-)  (intracellular)
   Genes: TBFG_10070 or TBFG_11114

26. L-Serine:glyoxylate aminotransferase, EC 2.6.1.45
   L-serine + glyoxylate ⇌ glycine + 3-hydroxypyruvate  (intracellular)
   Genes: TBFG_10070 or TBFG_11114

27. acetyl-CoA:phosphate acetyltransferase, EC 2.3.1.8
   CoA + acetyl phosphate(2-) ⇌ acetyl-CoA(4-) + phosphate  (intracellular)
   Genes: TBFG_10413 or MetaCyc_GH7I_417_MONOMER

28. Acetate:CoA ligase (AMP-forming), EC 6.2.1.1
   diphosphate(3-) + AMP + acetyl-CoA(4-) ⇌ CoA + acetate + ATP  (intracellular)
   Genes: TBFG_13698 or MetaCyc_GH7I_3731_MONOMER

29. ATP:acetate phosphotransferase, EC 2.7.2.1, 2.7.2.15
   acetyl phosphate(2-) + ADP ⇌ acetate + ATP  (intracellular)
   Genes: TBFG_10414 or MetaCyc_GH7I_418_MONOMER

30. (2S)-lactyl-2-diphospho-5'-guanosine:7,8-didemethyl-8-hydroxy-5-deazariboflavin lactylphosphotransferase, EC 2.7.8.28
   H(+) + GMP(3-) + F420-0(2-) ⇌ 7,8-didemethyl-8-hydroxy-5-deazariboflavin + L-lactyl-2-diphospho-5'-guanosine  (intracellular)
   Genes: TBFG_13290 or MetaCyc_GH7I_3322_MONOMER

31. 4-hydroxyphenylpyruvate:5-amino-6-(D-ribitylamino)uracil 4-hydroxybenzyltransferase, EC 2.5.1.77
   3 H(+) + NH4(+) + 7,8-didemethyl-8-hydroxy-5-deazariboflavin + oxalate(2-) + 2 5'-deoxyadenosine + 2 L-methionine zwitterion ⇌ H(+) + 3-(4-hydroxyphenyl)pyruvate + 2 S-adenosyl-L-methionine + H2O + 5-amino-6-(D-ribitylamino)uracil  (intracellular)
   Genes: MetaCyc_GH7I_1215_MONOMER

32. GTP:2-phospho-L-lactate guanylyltransferase, EC 2.7.7.68
   H(+) + (2S)-2-phospholactate + GTP ⇌ diphosphate(3-) + L-lactyl-2-diphospho-5'-guanosine  (intracellular)
   Genes: TBFG_12998 or MetaCyc_GH7I_3027_MONOMER

Subsystem: Methane metabolism